Alginate biosynthesis in Pseudomonas putida KT2440
Subsystem of m9-EX_fru_e:1.32Context_Model (extrevaro/e-merlin), a genome-scale metabolic model of Pseudomonas putida KT2440. It holds 3 reactions and 2 genes.
The model file names no subsystems; reactions are grouped by the subsystem or pathway that their identifiers have in BiGG, VMH, KEGG or MetaCyc, so a group may be only a fragment of its pathway.

- 4 H2O + Prealginate KT2440 beta 1 4 linked copolymers of beta D mannuronic acid 5 units -> 5 D Mannuronate in the periplasm. Alginate lyase, encoded by PP_1281.
- H2O + Prealginate KT2440 beta 1 4 linked copolymers of beta D mannuronic acid 5 units -> Dimmer of D mannuronate + Trimmer of D mannuronate in the periplasm. Alginate lyase, encoded by PP_1281.
- GDP-4-dehydro-6-deoxy-D-mannose + H+ + NADPH -> GDP D rhamnose + NADP+ in the cytosol. GDP 4 dehydro 6 deoxy D mannose reductase, encoded by PP_1800.